Glycerophospholipid metabolism in Clostridium botulinum A str Hall (part 2 of 2)
Subsystem of AGORA2 Clostridium botulinum A str Hall, a genome-scale metabolic model of Clostridium botulinum A str Hall, version 2.01. It holds 188 reactions and 29 genes.

reaction | equation | compartment | EC | gene rule | PMID
anteisoheptadecanoyl-phosphatidylserine decarboxylase | H+ + Phosphatidylserine (14-methyl-hexadecanoyl, anteiso-C17) -> CO2 + Phosphatidylethanolamine (14-methyl-hexadecanoyl, anteiso-C17) | cytosol | 4.1.1.65 | g.1489.peg.1003 or g.1489.peg.588 or g.1489.peg.918 | -
anteisoheptadecanoyl-phosphatidic acid phosphatase | H2O + 1,2-dianteisoheptadecanoyl-sn-glycerol 3-phosphate (14-methyl-hexadecanoyl, anteiso-C17) -> 1,2-Dianteisoheptadecanoyl-sn-glycerol + phosphate | cytosol | 3.1.3.4 | - | -
anteisoheptadecanoyl-UDP-glucosyltransferase (monoglucosyl) | 1,2-Dianteisoheptadecanoyl-sn-glycerol + UDPglucose <-> H+ + Monoglucosyl-1,2 dianteisoheptadecanoylglycerol + UDP | cytosol | - | g.1489.peg.672 | -
anteisoheptadecanoyl-UDP-glucosyltransferase (diglucosyl) | Monoglucosyl-1,2 dianteisoheptadecanoylglycerol + UDPglucose <-> Diglucosyl-1,2 dianteisoheptadecanoylglycerol + H+ + UDP | cytosol | - | g.1489.peg.672 | -
anteisoheptadecanoyl-Diacylglycerol kinase | 1,2-Dianteisoheptadecanoyl-sn-glycerol + ATP -> ADP + H+ + 1,2-dianteisoheptadecanoyl-sn-glycerol 3-phosphate (14-methyl-hexadecanoyl, anteiso-C17) | cytosol | 2.7.1.107 | g.1489.peg.1181 | -
isotetradecanoyl-glycerol-3-phosphate O-acyltransferase | Glycerol 3-phosphate + H+ + fa1coa,Iso-C14:0 CoA Isotetradecanoyl-CoA -> 1-isotetradecanoyl-sn-glycerol 3-phosphate (12-methyl-tridecanoyl, iso-C14) + CoA | cytosol | 2.3.1.15 | (g.1489.peg.1217) and (g.1489.peg.1473) | -
isotetradecanoyl-1-acylglycerol-3-phosphate O-acyltransferase | 1-isotetradecanoyl-sn-glycerol 3-phosphate (12-methyl-tridecanoyl, iso-C14) + fa1coa,Iso-C14:0 CoA Isotetradecanoyl-CoA -> CoA + H+ + 1,2-diisotetradecanoyl-sn-glycerol 3-phosphate (12-methyl-tridecanoyl, iso-C14) | cytosol | 2.3.1.51 | g.1489.peg.1596 or g.1489.peg.2370 | -
isotetradecanoyl-phosphatidate cytidylyltransferase | CTP + H+ + 1,2-diisotetradecanoyl-sn-glycerol 3-phosphate (12-methyl-tridecanoyl, iso-C14) -> CDP-1,2-diisotetradecanoylglycerol (12-methyl-tridecanoyl, iso-C14) + Diphosphate | cytosol | 2.7.7.41 | g.1489.peg.1211 | -
isotetradecanoyl-CDPdiacylglycerolsn-glycerol-3-phosphate 3-phosphatidyltransferase | CDP-1,2-diisotetradecanoylglycerol (12-methyl-tridecanoyl, iso-C14) + Glycerol 3-phosphate -> CMP + H+ + Phosphatidylglycerophosphate (12-methyltridecanoyl, iso-C14) | cytosol | 2.7.8.5 | g.1489.peg.1267 | -
isotetradecanoyl-Phosphatidylglycerophosphate phosphohydrolase | H2O + Phosphatidylglycerophosphate (12-methyltridecanoyl, iso-C14) -> Phosphatidylglycerol (12-methyltridecanoyl, iso-C14) + phosphate | cytosol | 3.1.3.27 | g.1489.peg.2097 | -
isotetradecanoyl-CDPdiacylglycerol-serine O-phosphatidyltransferase | CDP-1,2-diisotetradecanoylglycerol (12-methyl-tridecanoyl, iso-C14) + L-serine -> CMP + H+ + Phosphatidylserine (12-methyl-tridecanoyl, iso-C14) | cytosol | 2.7.8.8 | g.1489.peg.1450 | -
isotetradecanoyl-phosphatidylserine decarboxylase | H+ + Phosphatidylserine (12-methyl-tridecanoyl, iso-C14) -> CO2 + Phosphatidylethanolamine (12-methyl-tridecanoyl, iso-C14) | cytosol | 4.1.1.65 | g.1489.peg.1003 or g.1489.peg.588 or g.1489.peg.918 | -
isopentadecanoyl-glycerol-3-phosphate O-acyltransferase | Glycerol 3-phosphate + H+ + fa3coa,Iso-C15:0 CoA Isopentadecanoyl-CoA -> 1-isopentadecanoyl-sn-glycerol 3-phosphate (13-methyl-tetradecanoyl, iso-C15) + CoA | cytosol | 2.3.1.15 | (g.1489.peg.1473) and (g.1489.peg.1217) | -
isopentadecanoyl-1-acylglycerol-3-phosphate O-acyltransferase | 1-isopentadecanoyl-sn-glycerol 3-phosphate (13-methyl-tetradecanoyl, iso-C15) + fa3coa,Iso-C15:0 CoA Isopentadecanoyl-CoA -> CoA + H+ + 1,2-diisopentadecanoyl-sn-glycerol 3-phosphate (13-methyl-tetradecanoyl, iso-C15) | cytosol | 2.3.1.51 | g.1489.peg.1596 or g.1489.peg.2370 | -
isopentadecanoyl-phosphatidate cytidylyltransferase | CTP + H+ + 1,2-diisopentadecanoyl-sn-glycerol 3-phosphate (13-methyl-tetradecanoyl, iso-C15) -> CDP-1,2-diisopentadecanoylglycerol (13-methyl-tetradecanoyl, iso-C15) + Diphosphate | cytosol | 2.7.7.41 | g.1489.peg.1211 | -
isopentadecanoyl-CDPdiacylglycerolsn-glycerol-3-phosphate 3-phosphatidyltransferase | CDP-1,2-diisopentadecanoylglycerol (13-methyl-tetradecanoyl, iso-C15) + Glycerol 3-phosphate -> CMP + H+ + Phosphatidylglycerophosphate (13-methyltetradecanoyl, iso-C15) | cytosol | 2.7.8.5 | g.1489.peg.1267 | -
isopentadecanoyl-Phosphatidylglycerophosphate phosphohydrolase | H2O + Phosphatidylglycerophosphate (13-methyltetradecanoyl, iso-C15) -> Phosphatidylglycerol (13-methyltetradecanoyl, iso-C15) + phosphate | cytosol | 3.1.3.27 | g.1489.peg.2097 | -
isopentadecanoyl-CDPdiacylglycerol-serine O-phosphatidyltransferase | CDP-1,2-diisopentadecanoylglycerol (13-methyl-tetradecanoyl, iso-C15) + L-serine -> CMP + H+ + Phosphatidylserine (13-methyl-tetradecanoyl, iso-C15) | cytosol | 2.7.8.8 | g.1489.peg.1450 | -
isopentadecanoyl-phosphatidylserine decarboxylase | H+ + Phosphatidylserine (13-methyl-tetradecanoyl, iso-C15) -> CO2 + Phosphatidylethanolamine (13-methyl-tetradecanoyl, iso-C15) | cytosol | 4.1.1.65 | g.1489.peg.1003 or g.1489.peg.918 or g.1489.peg.588 | -
isohexadecanoyl-glycerol-3-phosphate O-acyltransferase | Glycerol 3-phosphate + H+ + fa6coa,Iso-C16:0 CoA Isohexadecanoyl-CoA -> 1-isohexadecanoyl-sn-glycerol 3-phosphate (14-methyl-pentadecanoyl, iso-C16) + CoA | cytosol | 2.3.1.15 | (g.1489.peg.1473) and (g.1489.peg.1217) | -
isohexadecanoyl-1-acylglycerol-3-phosphate O-acyltransferase | 1-isohexadecanoyl-sn-glycerol 3-phosphate (14-methyl-pentadecanoyl, iso-C16) + fa6coa,Iso-C16:0 CoA Isohexadecanoyl-CoA -> CoA + H+ + 1,2-diisohexadecanoyl-sn-glycerol 3-phosphate (14-methyl-pentadecanoyl, iso-C16) | cytosol | 2.3.1.51 | g.1489.peg.2370 or g.1489.peg.1596 | -
isohexadecanoyl-phosphatidate cytidylyltransferase | CTP + H+ + 1,2-diisohexadecanoyl-sn-glycerol 3-phosphate (14-methyl-pentadecanoyl, iso-C16) -> CDP-1,2-diisohexadecanoylglycerol (14-methyl-pentadecanoyl, iso-C16) + Diphosphate | cytosol | 2.7.7.41 | g.1489.peg.1211 | -
isohexadecanoyl-CDPdiacylglycerolsn-glycerol-3-phosphate 3-phosphatidyltransferase | CDP-1,2-diisohexadecanoylglycerol (14-methyl-pentadecanoyl, iso-C16) + Glycerol 3-phosphate -> CMP + H+ + Phosphatidylglycerophosphate (14-methylpentadecanoyl, iso-C16) | cytosol | 2.7.8.5 | g.1489.peg.1267 | -
isohexadecanoyl-Phosphatidylglycerophosphate phosphohydrolase | H2O + Phosphatidylglycerophosphate (14-methylpentadecanoyl, iso-C16) -> Phosphatidylglycerol (14-methylpentadecanoyl, iso-C16) + phosphate | cytosol | 3.1.3.27 | g.1489.peg.2097 | -
isohexadecanoyl-CDPdiacylglycerol-serine O-phosphatidyltransferase | CDP-1,2-diisohexadecanoylglycerol (14-methyl-pentadecanoyl, iso-C16) + L-serine -> CMP + H+ + Phosphatidylserine (14-methyl-pentadecanoyl, iso-C16) | cytosol | 2.7.8.8 | g.1489.peg.1450 | -
isohexadecanoyl-phosphatidylserine decarboxylase | H+ + Phosphatidylserine (14-methyl-pentadecanoyl, iso-C16) -> CO2 + Phosphatidylethanolamine (14-methyl-pentadecanoyl, iso-C16) | cytosol | 4.1.1.65 | g.1489.peg.918 or g.1489.peg.588 or g.1489.peg.1003 | -
isoheptadecanoyl-glycerol-3-phosphate O-acyltransferase | Glycerol 3-phosphate + fa11coa, Iso-C17:0 CoA Isoheptadecanoyl-CoA -> 1-isoheptadecanoyl-sn-glycerol 3-phosphate (15-methyl-hexadecanoyl, iso-C17) + CoA | cytosol | 2.3.1.15 | (g.1489.peg.1217) and (g.1489.peg.1473) | -
isoheptadecanoyl-1-acylglycerol-3-phosphate O-acyltransferase | 1-isoheptadecanoyl-sn-glycerol 3-phosphate (15-methyl-hexadecanoyl, iso-C17) + fa11coa, Iso-C17:0 CoA Isoheptadecanoyl-CoA -> CoA + 1,2-diisoheptadecanoyl-sn-glycerol 3-phosphate (15-methyl-hexadecanoyl, iso-C17) | cytosol | 2.3.1.51 | g.1489.peg.2370 or g.1489.peg.1596 | -
isoheptadecanoyl-phosphatidate cytidylyltransferase | CTP + H+ + 1,2-diisoheptadecanoyl-sn-glycerol 3-phosphate (15-methyl-hexadecanoyl, iso-C17) -> CDP-1,2-diisoheptadecanoylglycerol (15-methyl-hexadecanoyl, iso-C17) + Diphosphate | cytosol | 2.7.7.41 | g.1489.peg.1211 | -
isoheptadecanoyl-CDPdiacylglycerolsn-glycerol-3-phosphate 3-phosphatidyltransferase | CDP-1,2-diisoheptadecanoylglycerol (15-methyl-hexadecanoyl, iso-C17) + Glycerol 3-phosphate -> CMP + H+ + Phosphatidylglycerophosphate (15-methyl-hexadecanoyl, iso-C17) | cytosol | 2.7.8.5 | g.1489.peg.1267 | -
isoheptadecanoyl-Phosphatidylglycerophosphate phosphohydrolase | H2O + Phosphatidylglycerophosphate (15-methyl-hexadecanoyl, iso-C17) -> Phosphatidylglycerol (15-methyl-hexadecanoyl, iso-C17) + phosphate | cytosol | 3.1.3.27 | g.1489.peg.2097 | -
isoheptadecanoyl-CDPdiacylglycerol-serine O-phosphatidyltransferase | CDP-1,2-diisoheptadecanoylglycerol (15-methyl-hexadecanoyl, iso-C17) + L-serine -> CMP + H+ + Phosphatidylserine (15-methyl-hexadecanoyl, iso-C17) | cytosol | 2.7.8.8 | g.1489.peg.1450 | -
isoheptadecanoyl-phosphatidylserine decarboxylase | H+ + Phosphatidylserine (15-methyl-hexadecanoyl, iso-C17) -> CO2 + Phosphatidylethanolamine (15-methyl-hexadecanoyl, iso-C17) | cytosol | 4.1.1.65 | g.1489.peg.1003 or g.1489.peg.588 or g.1489.peg.918 | -
isoheptadecanoyl-phosphatidic acid phosphatase | H2O + 1,2-diisoheptadecanoyl-sn-glycerol 3-phosphate (15-methyl-hexadecanoyl, iso-C17) -> 1,2-Diisoheptadecanoyl-sn-glycerol + phosphate | cytosol | 3.1.3.4 | - | -
isoheptadecanoyl-Diacylglycerol kinase | 1,2-Diisoheptadecanoyl-sn-glycerol + ATP -> ADP + H+ + 1,2-diisoheptadecanoyl-sn-glycerol 3-phosphate (15-methyl-hexadecanoyl, iso-C17) | cytosol | 2.7.1.107 | g.1489.peg.1181 | -
glycerol-3-phosphate cytidylyltransferase | CTP + Glycerol 3-phosphate + H+ -> CDPglycerol + Diphosphate | cytosol | 2.7.7.39 | - | -
glycerol-3-phosphate dehydrogenase (NADP) | Glycerol 3-phosphate + NADP+ -> Dihydroxyacetone phosphate + H+ + NADPH | cytosol | 1.1.1.94 | ((g.1489.peg.1509)) or ((g.1489.peg.1509)) | -
glycerol 3 phosphate dehydrogenase FAD | FAD + Glycerol 3-phosphate -> Dihydroxyacetone phosphate + FADH2 | cytosol | 1.1.5.3 | g.1489.peg.1036 or g.1489.peg.354 or g.1489.peg.430 | -
Phosphatidylserine syntase (n-C14:0) | CDP-1,2-ditetradecanoylglycerol + L-serine -> CMP + H+ + phosphatidylserine (ditetradecanoyl, n-C14:0) | cytosol | 2.7.8.8 | g.1489.peg.1450 | -
Phosphatidylserine decarboxylase (n-C14:0) | H+ + phosphatidylserine (ditetradecanoyl, n-C14:0) -> CO2 + phosphatidylethanolamine (ditetradecanoyl, n-C14:0) | cytosol | 4.1.1.65 | g.1489.peg.1003 or g.1489.peg.918 or g.1489.peg.588 | -
anteisopentadecanoyl-UDP-glucosyltransferase (monoglucosyl) | 1,2-Dianteisopentadecanoyl-sn-glycerol + UDPglucose <-> H+ + Monoglucosyl-1,2 dianteisopentadecanoylglycerol + UDP | cytosol | - | g.1489.peg.672 | -
anteisopentadecanoyl-UDP-glucosyltransferase (diglucosyl) | Monoglucosyl-1,2 dianteisopentadecanoylglycerol + UDPglucose <-> Diglucosyl-1,2 dianteisopentadecanoylglycerol + H+ + UDP | cytosol | - | g.1489.peg.672 | -
diacylglycerol kinase (n-C12:0) | 1,2-Diacyl-sn-glycerol (didodecanoyl, n-C12:0) + ATP -> ADP + H+ + 1,2-didodecanoyl-sn-glycerol 3-phosphate | cytosol | 2.7.1.107 | g.1489.peg.1181 | -
diacylglycerol kinase (n-C14:0) | 1,2-Diacyl-sn-glycerol (ditetradecanoyl, n-C14:0) + ATP -> ADP + H+ + 1,2-ditetradecanoyl-sn-glycerol 3-phosphate | cytosol | 2.7.1.107 | g.1489.peg.1181 | -
diacylglycerol kinase (n-C14:1) | 1,2-Diacyl-sn-glycerol (ditetradec-7-enoyl, n-C14:1) + ATP -> ADP + H+ + 1,2-ditetradec-7-enoyl-sn-glycerol 3-phosphate | cytosol | 2.7.1.107 | g.1489.peg.1181 | -
diacylglycerol kinase (n-C16:0) | 1,2-Diacyl-sn-glycerol (dihexadecanoyl, n-C16:0) + ATP -> ADP + H+ + 1,2-dihexadecanoyl-sn-glycerol 3-phosphate | cytosol | 2.7.1.107 | g.1489.peg.1181 | -
diacylglycerol kinase (n-C16:1) | 1,2-Diacyl-sn-glycerol (dihexadec-9-enoyl, n-C16:1) + ATP -> ADP + H+ + 1,2-dihexadec-9-enoyl-sn-glycerol 3-phosphate | cytosol | 2.7.1.107 | g.1489.peg.1181 | -
diacylglycerol kinase (n-C18:1) | 1,2-Diacyl-sn-glycerol (dioctadec-11-enoyl, n-C18:1) + ATP -> ADP + H+ + 1,2-dioctadec-11-enoyl-sn-glycerol 3-phosphate | cytosol | 2.7.1.107 | g.1489.peg.1181 | -
Glycerophosphodiester Phosphodiesterase (Glycerophosphocholine) | sn-Glycero-3-phosphocholine + H2O -> Choline + Glycerol 3-phosphate + H+ | cytosol | 3.1.4.2, 3.1.4.46 | g.1489.peg.2818 or g.1489.peg.399 or g.1489.peg.1295 | -
anteisopentadecanoyl-Diacylglycerol kinase | 1,2-Dianteisopentadecanoyl-sn-glycerol + ATP -> ADP + H+ + 1,2-dianteisopentadecanoyl-sn-glycerol 3-phosphate (12-methyl-tetradecanoyl, anteiso-C15) | cytosol | 2.7.1.107 | g.1489.peg.1181 | -
isohexadecanoyl-Diacylglycerol kinase | 1,2-Diisohexadecanoyl-sn-glycerol + ATP -> ADP + H+ + 1,2-diisohexadecanoyl-sn-glycerol 3-phosphate (14-methyl-pentadecanoyl, iso-C16) | cytosol | 2.7.1.107 | g.1489.peg.1181 | -
isopentadecanoyl-Diacylglycerol kinase | 1,2-Diisopentadecanoyl-sn-glycerol + ATP -> ADP + H+ + 1,2-diisopentadecanoyl-sn-glycerol 3-phosphate (13-methyl-tetradecanoyl, iso-C15) | cytosol | 2.7.1.107 | g.1489.peg.1181 | -
isotetradecanoyl-Diacylglycerol kinase | 1,2-Diisotetradecanoyl-sn-glycerol + ATP -> ADP + H+ + 1,2-diisotetradecanoyl-sn-glycerol 3-phosphate (12-methyl-tridecanoyl, iso-C14) | cytosol | 2.7.1.107 | g.1489.peg.1181 | -
Lysophospholipase L1 (2-acylglycerophosphoethanolamine, n-C12:0) | 1-Acyl-sn-glycero-3-phosphoethanolamine (n-C12:0) + H2O -> laurate + sn-Glycero-3-phosphoethanolamine + H+ | cytosol | 3.1.1.5 | g.1489.peg.2987 | -
Glycerophosphodiester phosphodiesterase (Glycerophosphoethanolamine) | sn-Glycero-3-phosphoethanolamine + H2O -> Ethanolamine + Glycerol 3-phosphate + H+ | cytosol | 3.1.4.46 | g.1489.peg.2818 or g.1489.peg.1295 or g.1489.peg.399 | -
Lysophospholipase L1 (2-acylglycerophosphoethanolamine, n-C14:0) | 1-Acyl-sn-glycero-3-phosphoethanolamine (n-C14:0) + H2O -> sn-Glycero-3-phosphoethanolamine + H+ + tetradecanoate (n-C14:0) | cytosol | 3.1.1.5 | g.1489.peg.2987 | -
Lysophospholipase L1 (2-acylglycerophosphoethanolamine, n-C14:1) | 1-Acyl-sn-glycero-3-phosphoethanolamine (n-C14:1) + H2O -> sn-Glycero-3-phosphoethanolamine + H+ + tetradecenoate (n-C14:1) | cytosol | 3.1.1.5 | g.1489.peg.2987 | -
Lysophospholipase L1 (2-acylglycerophosphoethanolamine, n-C16:0) | 1-Acyl-sn-glycero-3-phosphoethanolamine (n-C16:0) + H2O -> sn-Glycero-3-phosphoethanolamine + H+ + Hexadecanoate (n-C16:0) | cytosol | 3.1.1.5 | g.1489.peg.2987 | -
Lysophospholipase L1 (2-acylglycerophosphoethanolamine, n-C16:1) | 1-Acyl-sn-glycero-3-phosphoethanolamine (n-C16:1) + H2O -> sn-Glycero-3-phosphoethanolamine + H+ + Hexadecenoate (n-C16:1) | cytosol | 3.1.1.5 | g.1489.peg.2987 | -
Lysophospholipase L1 (2-acylglycerophosphoethanolamine, n-C18:0) | 1-Acyl-sn-glycero-3-phosphoethanolamine (n-C18:0) + H2O -> sn-Glycero-3-phosphoethanolamine + H+ + octadecanoate (n-C18:0) | cytosol | 3.1.1.5 | g.1489.peg.2987 | -
Lysophospholipase L1 (2-acylglycerophosphoethanolamine, n-C18:1) | 1-Acyl-sn-glycero-3-phosphoethanolamine (n-C18:1) + H2O -> sn-Glycero-3-phosphoethanolamine + H+ + octadecenoate (n-C18:1) | cytosol | 3.1.1.5 | g.1489.peg.2987 | -
Lysophospholipase L1 (2-acylglycerophosphoglycerol, n-C12:0) | 1-Acyl-sn-glycero-3-phosphoglycerol (n-C12:0) + H2O -> laurate + Glycerophosphoglycerol + H+ | cytosol | 3.1.1.5 | g.1489.peg.2987 | -
Glycerophosphodiester phosphodiesterase (Glycerophosphoglycerol) | Glycerophosphoglycerol + H2O -> Glycerol 3-phosphate + Glycerol + H+ | cytosol | 3.1.4.46 | g.1489.peg.2818 or g.1489.peg.399 or g.1489.peg.1295 | -
Lysophospholipase L1 (2-acylglycerophosphoglycerol, n-C14:0) | 1-Acyl-sn-glycero-3-phosphoglycerol (n-C14:0) + H2O -> Glycerophosphoglycerol + H+ + tetradecanoate (n-C14:0) | cytosol | 3.1.1.5 | g.1489.peg.2987 | -
Lysophospholipase L1 (2-acylglycerophosphoglycerol, n-C14:1) | 1-Acyl-sn-glycero-3-phosphoglycerol (n-C14:1) + H2O -> Glycerophosphoglycerol + H+ + tetradecenoate (n-C14:1) | cytosol | 3.1.1.5 | g.1489.peg.2987 | -
Lysophospholipase L1 (2-acylglycerophosphoglycerol, n-C16:0) | 1-Acyl-sn-glycero-3-phosphoglycerol (n-C16:0) + H2O -> Glycerophosphoglycerol + H+ + Hexadecanoate (n-C16:0) | cytosol | 3.1.1.5 | g.1489.peg.2987 | -
Lysophospholipase L1 (2-acylglycerophosphoglycerol, n-C16:1) | 1-Acyl-sn-glycero-3-phosphoglycerol (n-C16:1) + H2O -> Glycerophosphoglycerol + H+ + Hexadecenoate (n-C16:1) | cytosol | 3.1.1.5 | g.1489.peg.2987 | -
Lysophospholipase L1 (2-acylglycerophosphoglycerol, n-C18:0) | 1-Acyl-sn-glycero-3-phosphoglycerol (n-C18:0) + H2O -> Glycerophosphoglycerol + H+ + octadecanoate (n-C18:0) | cytosol | 3.1.1.5 | g.1489.peg.2987 | -
Lysophospholipase L1 (2-acylglycerophosphoglycerol, n-C18:1) | 1-Acyl-sn-glycero-3-phosphoglycerol (n-C18:1) + H2O -> Glycerophosphoglycerol + H+ + octadecenoate (n-C18:1) | cytosol | 3.1.1.5 | g.1489.peg.2987 | -
Lysophospholipase L2 (2-acylglycerophosphotidate, n-C12:0) | 2-dodecanoyl-sn-glycerol 3-phosphate + H2O -> laurate + Glycerol 3-phosphate + 2 H+ | cytosol | 3.1.1.5 | g.1489.peg.2987 | -
Lysophospholipase L2 (2-acylglycerophosphotidate, n-C14:0) | 2-tetradecanoyl-sn-glycerol 3-phosphate + H2O -> Glycerol 3-phosphate + 2 H+ + tetradecanoate (n-C14:0) | cytosol | 3.1.1.5 | g.1489.peg.2987 | -
Lysophospholipase L2 (2-acylglycerophosphotidate, n-C14:1) | 2-tetradec-7-enoyl-sn-glycerol 3-phosphate + H2O -> Glycerol 3-phosphate + 2 H+ + tetradecenoate (n-C14:1) | cytosol | 3.1.1.5 | g.1489.peg.2987 | -
Lysophospholipase L2 (2-acylglycerophosphotidate, n-C16:0) | 2-hexadecanoyl-sn-glycerol 3-phosphate + H2O -> Glycerol 3-phosphate + 2 H+ + Hexadecanoate (n-C16:0) | cytosol | 3.1.1.5 | g.1489.peg.2987 | -
Lysophospholipase L2 (2-acylglycerophosphotidate, n-C16:1) | 2-hexadec-9-enoyl-sn-glycerol 3-phosphate + H2O -> Glycerol 3-phosphate + 2 H+ + Hexadecenoate (n-C16:1) | cytosol | 3.1.1.5 | g.1489.peg.2987 | -
Lysophospholipase L2 (2-acylglycerophosphotidate, n-C18:0) | 2-octadecanoyl-sn-glycerol 3-phosphate + H2O -> Glycerol 3-phosphate + 2 H+ + octadecanoate (n-C18:0) | cytosol | 3.1.1.5 | g.1489.peg.2987 | -
Lysophospholipase L2 (2-acylglycerophosphotidate, n-C18:1) | 2-octadec-11-enoyl-sn-glycerol 3-phosphate + H2O -> Glycerol 3-phosphate + 2 H+ + octadecenoate (n-C18:1) | cytosol | 3.1.1.5 | g.1489.peg.2987 | -
Lysophospholipase L2 (2-acylglycerophosphoethanolamine, n-C12:0) | 2-Acyl-sn-glycero-3-phosphoethanolamine (n-C12:0) + H2O -> laurate + sn-Glycero-3-phosphoethanolamine + H+ | cytosol | 3.1.1.5 | g.1489.peg.2987 | -
Lysophospholipase L2 (2-acylglycerophosphoethanolamine, n-C14:0) | 2-Acyl-sn-glycero-3-phosphoethanolamine (n-C14:0) + H2O -> sn-Glycero-3-phosphoethanolamine + H+ + tetradecanoate (n-C14:0) | cytosol | 3.1.1.5 | g.1489.peg.2987 | -
Lysophospholipase L2 (2-acylglycerophosphoethanolamine, n-C14:1) | 2-Acyl-sn-glycero-3-phosphoethanolamine (n-C14:1) + H2O -> sn-Glycero-3-phosphoethanolamine + H+ + tetradecenoate (n-C14:1) | cytosol | 3.1.1.5 | g.1489.peg.2987 | -
Lysophospholipase L2 (2-acylglycerophosphoethanolamine, n-C16:0) | 2-Acyl-sn-glycero-3-phosphoethanolamine (n-C16:0) + H2O -> sn-Glycero-3-phosphoethanolamine + H+ + Hexadecanoate (n-C16:0) | cytosol | 3.1.1.5 | g.1489.peg.2987 | -
Lysophospholipase L2 (2-acylglycerophosphoethanolamine, n-C16:1) | 2-Acyl-sn-glycero-3-phosphoethanolamine (n-C16:1) + H2O -> sn-Glycero-3-phosphoethanolamine + H+ + Hexadecenoate (n-C16:1) | cytosol | 3.1.1.5 | g.1489.peg.2987 | -
Lysophospholipase L2 (2-acylglycerophosphoethanolamine, n-C18:0) | 2-Acyl-sn-glycero-3-phosphoethanolamine (n-C18:0) + H2O -> sn-Glycero-3-phosphoethanolamine + H+ + octadecanoate (n-C18:0) | cytosol | 3.1.1.5 | g.1489.peg.2987 | -
Lysophospholipase L2 (2-acylglycerophosphoethanolamine, n-C18:1) | 2-Acyl-sn-glycero-3-phosphoethanolamine (n-C18:1) + H2O -> sn-Glycero-3-phosphoethanolamine + H+ + octadecenoate (n-C18:1) | cytosol | 3.1.1.5 | g.1489.peg.2987 | -
Lysophospholipase L2 (2-acylglycerophosphoglycerol, n-C12:0) | 2-Acyl-sn-glycero-3-phosphoglycerol (n-C12:0) + H2O -> laurate + Glycerophosphoglycerol + H+ | cytosol | 3.1.1.5 | g.1489.peg.2987 | -
Lysophospholipase L2 (2-acylglycerophosphoglycerol, n-C14:0) | 2-Acyl-sn-glycero-3-phosphoglycerol (n-C14:0) + H2O -> Glycerophosphoglycerol + H+ + tetradecanoate (n-C14:0) | cytosol | 3.1.1.5 | g.1489.peg.2987 | -
Lysophospholipase L2 (2-acylglycerophosphoglycerol, n-C14:1) | 2-Acyl-sn-glycero-3-phosphoglycerol (n-C14:1) + H2O -> Glycerophosphoglycerol + H+ + tetradecenoate (n-C14:1) | cytosol | 3.1.1.5 | g.1489.peg.2987 | -
Lysophospholipase L2 (2-acylglycerophosphoglycerol, n-C16:0) | 2-Acyl-sn-glycero-3-phosphoglycerol (n-C16:0) + H2O -> Glycerophosphoglycerol + H+ + Hexadecanoate (n-C16:0) | cytosol | 3.1.1.5 | g.1489.peg.2987 | -
Lysophospholipase L2 (2-acylglycerophosphoglycerol, n-C16:1) | 2-Acyl-sn-glycero-3-phosphoglycerol (n-C16:1) + H2O -> Glycerophosphoglycerol + H+ + Hexadecenoate (n-C16:1) | cytosol | 3.1.1.5 | g.1489.peg.2987 | -
Lysophospholipase L2 (2-acylglycerophosphoglycerol, n-C18:0) | 2-Acyl-sn-glycero-3-phosphoglycerol (n-C18:0) + H2O -> Glycerophosphoglycerol + H+ + octadecanoate (n-C18:0) | cytosol | 3.1.1.5 | g.1489.peg.2987 | -
Lysophospholipase L2 (2-acylglycerophosphoglycerol, n-C18:1) | 2-Acyl-sn-glycero-3-phosphoglycerol (n-C18:1) + H2O -> Glycerophosphoglycerol + H+ + octadecenoate (n-C18:1) | cytosol | 3.1.1.5 | g.1489.peg.2987 | -
Phosphoethanolamine Cytidyltransferase | CTP + O-phosphonatoethanaminium(1-) + H+ -> CDP-ethanolamine(1-) + Diphosphate | cytosol | 2.7.7.14 | g.1489.peg.2316 | -